thiazole component of thiamine diphosphate biosynthesis I in an organism or community that the file does not name
Subsystem of output_orthofinder_from_UTI89 (PaulineGHG/aucomana), a genome-scale metabolic model of an organism or community that the file does not name. It holds 4 reactions and 3 genes.

1. 1-deoxyxylulose-5-phosphate synthase (DXS-RXN)
   H+ + pyruvate + D-glyceraldehyde 3-phosphate → 1-deoxy-D-xylulose 5-phosphate + CO2  (cytosol)
   Genes: SF0357

2. adenylyltransferase ThiF (RXN-9789)
   a [ThiS sulfur-carrier protein] + ATP + H+ → a carboxy-adenylated-[ThiS sulfur-carrier protein] + diphosphate  (cytosol)
   Genes: SF4064

3. cysteine desulfurase (RXN-14382)
   an [L-cysteine desulfurase]-S-sulfanyl-L-cysteine + a [ThiI sulfur-carrier protein]-L-cysteine → an [L-cysteine desulfurase]-L-cysteine + a [ThiI sulfur-carrier protein]-S-sulfanyl-L-cysteine  (cytosol)
   Genes: SF2577

4. cysteine desulfurase (RXN0-308)
   L-cysteine + an [L-cysteine desulfurase]-L-cysteine → L-alanine + an [L-cysteine desulfurase]-S-sulfanyl-L-cysteine  (cytosol)
   Genes: SF2577